43770.575 (emmamglass/Bacterial_Pathogens_GENRE_Database): Pentose phosphate pathway
Organism: Corynebacterium striatum
15 reactions and 22 genes.
The model file names no subsystems; reactions are grouped by the subsystem or pathway that their identifiers have in BiGG, VMH, KEGG or MetaCyc, so a group may be only a fragment of its pathway.
Gene identifiers with a prefix, such as csp:WM42_0761, appear to be sequence matches in KEGG and can belong to other species.

reaction | equation | compartment | EC | gene rule | PMID
Ribokinase | D-Ribose + ATP <=> ADP + H+ + ribose-5-phosphate | cytosol | 2.7.1.15 | csp:WM42_0761 or csp:WM42_2519 or pvl:AOB99_08105 | -
5-phosphoribose pyrophosphorylase | ribose-5-phosphate + ATP <=> AMP + H+ + PRPP | cytosol | 2.7.6.1 | csp:WM42_0477 | -
5-phosphoribose isomerase | ribose-5-phosphate <=> D-Ribulose5-phosphate | cytosol | 5.3.1.6 | cstr:CBE89_03850 | -
Phosphogluconate Dehydrogenase (Decarboxylating) | 6-Phospho-D-gluconate + NADP <=> D-Ribulose5-phosphate + NADPH + CO2 | cytosol | 1.1.1.351, 1.1.1.44 | mkr:MKOR_00050 or snu:SPNA45_01674 or cstr:CBE89_07075 or lbr:LVIS_0144 | -
Erythrose-4-Phosphate Epimerase | D-Ribulose5-phosphate <=> D-Xylulose5-phosphate | cytosol | 5.1.3.1 | cstr:CBE89_07560 | -
Transketolase | D-Xylulose5-phosphate + alpha-D-Ribose 5-phosphate <=> Glyceraldehyde3-phosphate + Sedoheptulose7-phosphate | cytosol | 2.2.1.1 | apv:Apar_0129 or cstr:CBE89_07470 | -
Transaldolase | Glyceraldehyde3-phosphate + Sedoheptulose7-phosphate <=> D-fructose-6-phosphate + D-Erythrose4-phosphate | cytosol | 2.2.1.2 | cstr:CBE89_07475 | -
D-Fructose 6-phosphate:D-glyceraldehyde-3-phosphate glycolaldehyde transferase | D-Xylulose5-phosphate + D-Erythrose4-phosphate <=> Glyceraldehyde3-phosphate + 6-O-phosphonato-beta-D-fructofuranose | cytosol | 2.2.1.1 | apv:Apar_0129 or cstr:CBE89_07470 | -
2-Deoxy-D-Ribose-5-Phosphate Acetaldehyde-Lyase (D-Glyceraldehyde-3-Phosphate-Forming) | deoxyribose-5-phosphate <=> Acetaldehyde + Glyceraldehyde3-phosphate | cytosol | 4.1.2.4 | cstr:CBE89_12415 or csp:WM42_2195 | -
Deoxyribokinase | deoxyribose-5-phosphate + ADP + H+ <=> Thyminose + ATP | cytosol | 2.7.1.15 | csp:WM42_0761 or csp:WM42_2519 or pvl:AOB99_08105 | -
Phosphoglucomutase | Ribose 1-phosphate <=> alpha-D-Ribose 5-phosphate | cytosol | 5.4.2.2, 5.4.2.7 | salx:SALLE_v1c03860 or cstr:CBE89_03285 | -
Gluconokinase | GLCN + ATP <=> ADP + H+ + 6-Phospho-D-gluconate | cytosol | 2.7.1.12 | csp:WM42_0755 | -
6-Phosphogluconolactonase | H2O + 6-phospho-D-glucono-1-5-lactone <=> H+ + 6-Phospho-D-gluconate | cytosol | 3.1.1.31 | cstr:CBE89_07490 | -
ATP:(R)-glycerate 2-phosphotransferase | Glycerate + ATP <=> ADP + H+ + 2-Phospho-D-glycerate | cytosol | 2.7.1.-, 2.7.1.165, 2.7.1.31 | camg:CAMM_06885 or cstr:CBE89_05380 | -
6-phosphoglucose dehydrogenase | NADP + beta-D-Glucose 6-phosphate <=> 6-phospho-D-glucono-1-5-lactone + NADPH + H+ | cytosol | 1.1.1.49 | cstr:CBE89_07480 | -